pentose phosphate pathway (oxidative branch) I in Ectocarpus
Subsystem of phaeogem Ectocarpus sp3 FEMALE, a genome-scale metabolic model of Ectocarpus. It holds 3 reactions and 19 genes.

1. D-Glucose-6-phosphate:NADP+ 1-oxoreductase (GLU6PDEHYDROG-RXN)
   D-glucopyranose 6-phosphate + NADP+ => 6-phospho D-glucono-1,5-lactone + NADPH + H+  (cytosol)
   Genes: (Ecto_sp3_F_contig6550_14608_1 and Ecto_sp3_F_contig31257_9109_1 and Ecto_sp3_F_contig5343_13006_1) or (Ecto_sp3_F_contig8828_16995_1 and Ecto_sp3_F_contig11496_1267_1) or (Ecto_sp3_F_contig2490_7502_1) or (Ecto_sp3_F_contig8828_16995_1) or (Ecto_sp3_F_contig6550_14608_1) or (Ecto_sp3_F_contig5343_13006_1) or (Ecto_sp3_F_contig11496_1267_1) or (Ecto_sp3_F_contig31257_9109_1 and Ecto_sp3_F_contig5343_13006_1)

2. 6-Phospho-D-glucono-1,5-lactone lactonohydrolase (6PGLUCONOLACT-RXN)
   6-phospho D-glucono-1,5-lactone + H2O => H+ + D-gluconate 6-phosphate  (cytosol)
   Genes: Ecto_sp3_F_contig8439_16627_1

3. 6-Phospho-D-gluconate:NADP+ 2-oxidoreductase (decarboxylating) (RXN-9952)
   D-gluconate 6-phosphate + NADP+ => D-ribulose 5-phosphate + CO2 + NADPH  (cytosol)
   Genes: (Ecto_sp3_F_contig1257_2040_1) or (Ecto_sp3_F_contig9386_17508_1) or (Ecto_sp3_F_contig12067_1676_1) or (Ecto_sp3_F_contig3194_9276_1) or (Ecto_sp3_F_contig1999_5918_1) or (Ecto_sp3_F_contig3446_9778_1) or (Ecto_sp3_F_contig500_12486_1) or (Ecto_sp3_F_contig6414_14471_1) or (Ecto_sp3_F_contig188_5425_1) or (Ecto_sp3_F_contig16297_4257_1 and Ecto_sp3_F_contig3194_9275_1) or (Ecto_sp3_F_contig1257_2039_1)